2702.333 (emmamglass/bacterialvaginosis_interactions): Glycerophospholipid metabolism
Organism: Gardnerella vaginalis
8 reactions and 7 genes.
The model file names no subsystems; reactions are grouped by the subsystem or pathway that their identifiers have in BiGG, VMH, KEGG or MetaCyc, so a group may be only a fragment of its pathway.
The model names genes by KEGG entries, such as xph:XppCFBP6546_13635. These are probably homologs, not this organism's own genes.

1. cardiolipin synthase (rxn07267_c), EC 2.7.8.-
   2 Phosphatidylglycerol ⇌ Glycerol + Cardiolipin  (cytosol)
   Genes: xph:XppCFBP6546_13635

2. Cdp-Diacylglycerol:Phosphatidylglycerol 3-Phosphatidyltransferase (rxn06081_c), EC 2.7.8.-
   CDP-diacylglycerol + Phosphatidylglycerol ⇌ Cardiolipin + CMP + H+  (cytosol)
   Genes: gva:HMPREF0424_0802

3. 1.1.1.8-RXN (rxn37873_c), EC 1.1.1.94
   NAD + Glycerol-3-phosphate ⇌ NADH + H+ + Glycerone-phosphate  (cytosol)
   Genes: gva:HMPREF0424_1234

4. Glycerol-3-Phosphate Dehydrogenase (Nad(P)+)-(Nadp) (rxn31786_c), EC 1.1.1.94
   NADP + Glycerol-3-phosphate ⇌ NADPH + H+ + Glycerone-phosphate  (cytosol)
   Genes: gva:HMPREF0424_1234

5. CTP:phosphatidate cytidyltransferase (rxn06043_c), EC 2.7.7.41
   CTP + 1,2-diacyl-sn-glycerol 3-phosphate ⇌ CDP-diacylglycerol + PPi  (cytosol)
   Genes: gva:HMPREF0424_0805

6. CDPdiacylglycerol:sn-glycerol-3-phosphate 3-phosphatidyltransferase (rxn06045_c), EC 2.7.8.5
   Glycerol-3-phosphate + CDP-diacylglycerol ⇌ Phosphatidylglycerophosphate + CMP + H+  (cytosol)
   Genes: gva:HMPREF0424_1023 or gva:HMPREF0424_0840

7. Phsophatidyl-L-serine carboxy-lyase (rxn06090_c), EC 4.1.1.65
   ps_BS + H+ ⇌ Phosphatidylethanolamine + CO2  (cytosol)
   Genes: tts:Ththe16_1193

8. CTP:sn-glycerol-3-phosphate cytidylyltransferase (rxn00621_c), EC 2.7.7.39
   CTP + Glycerol-3-phosphate ⇌ PPi + CDPglycerol  (cytosol)